Path2Models BMID000000141134: Selenocompound metabolism
Organism: Clostridium cellulovorans (strain ATCC 35296 / DSM 3052 / OCM 3 / 743B)
7 reactions and 10 genes.
The model assigns no subsystems; reactions are grouped by the KEGG pathway of their KEGG reaction, so a group may be only a fragment of its pathway. Arrows are two-way because the pipeline did not curate directions.

- 2 H(+) + 3 H2O + 3 NADP(+) + hydrogen selenide ⇌ 5 H(+) + selenous acid + 3 NADPH in the intracellular. Hydrogen selenide:NADP+ oxidoreductase (EC 1.8.1.2, 1.8.1.9), encoded by Clocel_1682 or Clocel_3681 or Clocel_4213.
- H(+) + selenous acid + 4 glutathione ⇌ glutathione disulfide(2-) + 3 H2O + selenodiglutathione(2-) in the intracellular. R09367, no gene assigned.
- 2 H(+) + selenic acid + ATP ⇌ 2 H(+) + diphosphate(3-) + adenosine 5'-phosphoselenate in the intracellular. ATP:selenate adenylyltransferase (EC 2.7.7.4), encoded by Clocel_0527 or MetaCyc_GIXD_565_MONOMER.
- diphosphate(3-) + AMP + Sem-tRNA(Met) ⇌ L-selenomethionine + ATP + tRNA(Met) in the intracellular. Selenomethionine:tRNAMet ligase (AMP-forming) (EC 6.1.1.10), encoded by Clocel_0271 or Clocel_0932 or Clocel_3257.
- 5 H(+) + L-selenomethionine + tetrahydropteroyltri-L-glutamate(4-) ⇌ 5 H(+) + selenohomocysteine + 5-methyltetrahydropteroyltri-L-glutamate(4-) in the intracellular. 5-methyltetrahydropteroyltri-L-glutamate:L-selenohomocysteine Se-methyltransferase (EC 2.1.1.13, 2.1.1.14), encoded by Clocel_2896.
- 2 H(+) + NH4(+) + pyruvate + selenohomocysteine ⇌ 2 H(+) + L-selenocystathionine + H2O in the intracellular. Selenocystathionine L-homocysteine-lyase (deaminating) (EC 4.4.1.8), encoded by Clocel_3477.
- 2 H2O + 2 NADP(+) + methylselenol ⇌ 2 H(+) + Methylselenic acid + 2 NADPH in the intracellular. methaneselenol:NADP+ oxidoreductase (EC 1.8.1.9), encoded by Clocel_1682 or Clocel_3681 or Clocel_4213.